One subsystem of AGORA2 Blautia wexlerae AGR2146, a genome-scale metabolic model of Blautia wexlerae AGR2146, version 2.01: 18 reactions and 18 genes.

reaction | equation | compartment | EC | gene rule | PMID
1,4-beta-D-Glucan glucohydrolase | cellobiose + H2O => 2 D-glucose | cytosol | 3.2.1.21 | G599_RS0106095 or G599_RS0102280 or G599_RS0110605 | -
beta-glucosidase (methyl-alpha-D-glucoside) | H2O + alpha-Methyl-D-glucoside <=> D-glucose + methanol | cytosol | 3.2.1.21 | G599_RS0106095 or G599_RS0102280 or G599_RS0110605 | -
beta-glucosidase | H2O + beta-Methylglucoside <=> D-glucose + methanol | cytosol | 3.2.1.21 | G599_RS0106095 or G599_RS0110605 or G599_RS0102280 | -
Maltodextrin glucosidase (dextrin) | Dextrin + 5 H2O => 6 D-glucose | cytosol | 3.2.1.20 | G599_RS0113110 or G599_RS0116245 or G599_RS0112060 | -
beta-fructofuranosidase | H2O + Sucrose 6-phosphate => D-Fructose + D-Glucose 6-phosphate | cytosol | 3.2.1.26 | G599_RS0114005 or G599_RS0114315 | -
glycogen synthase (ADPGlc) | ADP alpha-D-glucoside(2-) => ADP + Glycogen + H+ | cytosol | 2.4.1.21 | G599_RS0102505 or G599_RS0104680 | -
glycogen phosphorylase | Glycogen + phosphate => D-Glucose 1-phosphate | cytosol | - | G599_RS0115565 or G599_RS0112285 | -
Isomaltose 6-alpha-D-glucanohydrolase | H2O + Isomaltose, Brachiose => 2 D-glucose | cytosol | 3.2.1.10 | G599_RS0112060 or G599_RS0116245 or G599_RS0113110 | -
Amylomaltase (maltotriose) | Maltose + maltotriose => D-glucose + Maltotetraose | cytosol | 2.4.1.25 | G599_RS0113440 or G599_RS0116820 | -
Amylomaltase (maltotetraose) | Maltose + Maltotetraose => D-glucose + maltopentaose | cytosol | 2.4.1.25 | G599_RS0113440 or G599_RS0116820 | -
Amylomaltase (maltopentaose) | Maltose + maltopentaose => D-glucose + Maltohexaose | cytosol | 2.4.1.25 | G599_RS0113440 or G599_RS0116820 | -
Amylomaltase (maltohexaose) | Maltose + Maltohexaose => D-glucose + maltoheptaose | cytosol | 2.4.1.25 | G599_RS0113440 or G599_RS0116820 | -
Maltodextrin glucosidase (maltoheptaose) | H2O + maltoheptaose => D-glucose + Maltohexaose | cytosol | 3.2.1.1 | G599_RS0113110 or G599_RS0112060 or G599_RS0116245 | -
Maltodextrin glucosidase (maltohexaose) | H2O + Maltohexaose => D-glucose + maltopentaose | cytosol | 3.2.1.1 | G599_RS0112060 or G599_RS0116245 or G599_RS0113110 | -
Maltodextrin glucosidase (maltopentaose) | H2O + maltopentaose => D-glucose + Maltotetraose | cytosol | 3.2.1.1 | G599_RS0116245 or G599_RS0112060 or G599_RS0113110 | -
Maltodextrin glucosidase (maltotetraose) | H2O + Maltotetraose => D-glucose + maltotriose | cytosol | 3.2.1.1 | G599_RS0116245 or G599_RS0112060 or G599_RS0113110 | -
Maltodextrin Glucosidase (Maltotriose) | H2O + maltotriose => D-glucose + Maltose | cytosol | 3.2.1.20 | G599_RS0113110 or G599_RS0112060 or G599_RS0116245 | -
Alpha-Glucosidase | H2O + Maltose => 2 D-glucose | cytosol | 3.2.1.20 | (G599_RS0113110 or G599_RS0116245 or G599_RS0112060) or (G599_RS0102070 or G599_RS0113445) or (G599_RS0100690 or G599_RS0115855) | -

Subsystem: Starch and sucrose metabolism